One subsystem of AGORA2 Enterococcus faecium UAA720, a genome-scale metabolic model of Enterococcus faecium UAA720, version 2.01: 5 reactions and 9 genes.

1. 3-Hydroxy-L-Tyrosine Carboxy-Lyase, EC 4.1.1.28
   L-dopa + H+ -> CO2 + Dopamine  (cytosol)
   Genes: 1157458.3.465.peg or 1157458.3.532.peg

2. prephenate dehydrogenase, EC 1.3.1.12
   NAD+ + Prephenate -> 3-(4-hydroxyphenyl)pyruvate + CO2 + NADH  (cytosol)
   Genes: 1157458.3.2273_15.peg

3. Tyrosine Transaminase, EC 2.6.1.1, 2.6.1.5, 2.6.1.57, 2.6.1.9
   2-Oxoglutarate + L-tyrosine <-> 3-(4-hydroxyphenyl)pyruvate + L-glutamate  (cytosol)
   Genes: 1157458.3.1371_21.peg or 1157458.3.2557_21.peg or 1157458.3.2716_21.peg or 1157458.3.607_18.peg or 1157458.3.680_21.peg

4. PrephenateNADP+ oxidoreductase(decarboxylating), EC 1.3.1.13
   NADP+ + Prephenate -> 3-(4-hydroxyphenyl)pyruvate + CO2 + NADPH  (cytosol)
   Genes: SK9_RS10490

5. L-Tyrosine Carboxy-Lyase, EC 4.1.1.25, 4.1.1.28
   H+ + L-tyrosine -> CO2 + Tyramine  (cytosol)
   Genes: 1157458.3.465.peg or 1157458.3.532.peg

Genes: 1157458.3.465.peg, 1157458.3.532.peg, 1157458.3.2273_15.peg, SK9_RS10490, 1157458.3.1371_21.peg, 1157458.3.2557_21.peg, 1157458.3.2716_21.peg, 1157458.3.607_18.peg, 1157458.3.680_21.peg

Subsystem: Tyrosine metabolism